# Cardiolipin Biosynthesis CL(i-12:0/a-13:0/a-21:0/a-25:0)[rac] (SMP0589173)

Organism: Rattus norvegicus
Category: Metabolite Pathway / Metabolic
Propagated by homology from SMP0356881

## Description
Cardiolipin (CL) is an important component of the inner mitochondrial membrane where it constitutes about 20% of the total lipid composition. It is essential for the optimal function of numerous enzymes that are involved in mitochondrial energy metabolism (Wikipedia). Cardiolipin biosynthesis occurs mainly in the mitochondria, but there also exists an alternative synthesis route for CDP-diacylglycerol that takes place in the endoplasmic reticulum. This second route may supplement this pathway. All membrane-localized enzymes are coloured dark green in the image. First, dihydroxyacetone phosphate (or glycerone phosphate) from glycolysis is used by the cytosolic enzyme glycerol-3-phosphate dehydrogenase [NAD(+)] to synthesize sn-glycerol 3-phosphate. Second, the mitochondrial outer membrane enzyme glycerol-3-phosphate acyltransferase esterifies an acyl-group to the sn-1 position of sn-glycerol 3-phosphate to form 1-acyl-sn-glycerol 3-phosphate (lysophosphatidic acid or LPA). Third, the enzyme 1-acyl-sn-glycerol-3-phosphate acyltransferase converts LPA into phosphatidic acid (PA or 1,2-diacyl-sn-glycerol 3-phosphate) by esterifying an acyl-group to the sn-2 position of the glycerol backbone. PA is then transferred to the inner mitochondrial membrane to continue cardiolipin synthesis. Fourth, magnesium-dependent phosphatidate cytidylyltransferase catalyzes the conversion of PA into CDP-diacylglycerol. Fifth, CDP-diacylglycerol--glycerol-3-phosphate 3-phosphatidyltransferase synthesizes phosphatidylglycerophosphate (PGP). Sixth, phosphatidylglycerophosphatase and protein-tyrosine phosphatase dephosphorylates PGP to form phosphatidylglycerol (PG). Last, cardiolipin synthase catalyzes the synthesis of cardiolipin by transferring a phosphatidyl group from a second CDP-diacylglycerol to PG. It requires a divalent metal cation cofactor.

## References
PMID 15057822, PMID 22673903, PMID 15489334, PMID 15632090